One subsystem of AGORA2 Shigella dysenteriae 155 74, a genome-scale metabolic model of Shigella dysenteriae 155 74, version 2.01: 11 reactions and 12 genes.

1. 5aizc decarboxylase, EC 4.1.1.21
   5-amino-1-(5-phospho-D-ribosyl)imidazole-4-carboxylate + H+ -> 5-amino-1-(5-phospho-D-ribosyl)imidazole + CO2  (cytosol)
   Genes: (SD15574_RS18815 and SD15574_RS18820) or SD15574_RS18815 or SD15574_RS18820
   MetaNetX MNXR81638

2. Adenosine Deaminase, EC 3.5.4.4
   Adenosine + H2O + H+ -> Inosine + Ammonium  (cytosol)
   Genes: SD15574_RS20475
   Rhea 24411; KEGG R01560; MetaNetX MNXR95432

3. Purine-Nucleoside Phosphorylase (Inosine), EC 2.4.2.1, 2.4.2.15
   Inosine + phosphate <-> Hypoxanthine + alpha-D-Ribose 1-phosphate  (cytosol)
   Genes: SD15574_RS21780
   Rhea 27649; KEGG R01863; MetaNetX MNXR103347

4. Purine-Nucleoside Phosphorylase (Deoxyinosine), EC 2.4.2.1, 2.4.2.4
   Deoxyinosine + phosphate <-> 2-Deoxy-D-ribose 1-phosphate + Hypoxanthine  (cytosol)
   Genes: SD15574_RS21780
   Rhea 27753; KEGG R02748; MetaNetX MNXR103348

5. Purine-Nucleoside Phosphorylase (Deoxyadenosine), EC 2.4.2.1
   2-deoxyadenosine + phosphate <-> 2-Deoxy-D-ribose 1-phosphate + Adenine  (cytosol)
   Genes: SD15574_RS21780
   Rhea 27745; KEGG R02557; MetaNetX MNXR103344

6. Purine-Nucleoside Phosphorylase (Deoxyguanosine), EC 2.4.2.1, 2.4.2.4
   Deoxyguanosine + phosphate <-> 2-Deoxy-D-ribose 1-phosphate + Guanine  (cytosol)
   Genes: SD15574_RS21780
   Rhea 27741; KEGG R01969; MetaNetX MNXR103346

7. Purine-Nucleoside Phosphorylase (Guanosine), EC 2.4.2.1, 2.4.2.15
   Guanosine + phosphate <-> Guanine + alpha-D-Ribose 1-phosphate  (cytosol)
   Genes: SD15574_RS21780
   Rhea 13236; KEGG R02147; MetaNetX MNXR103345

8. adenosine hydrolase, EC 3.2.2.8
   Adenosine + H2O -> Adenine + D-ribose  (cytosol)
   Genes: SD15574_RS17050 or SD15574_RS21575
   MetaNetX MNXR68287

9. 5-Nucleotidase (IMP), EC 3.1.3.5, 3.1.3.99
   H2O + IMP -> Inosine + phosphate  (cytosol)
   Genes: SD15574_RS18630
   Rhea 27721; KEGG R01126; MetaNetX MNXR102030

10. Xanthine phosphoribosyltransferase, reversible, EC 2.4.2.22, 2.4.2.8
   Diphosphate + Xanthosine 5-phosphate <-> 5-Phospho-alpha-D-ribose 1-diphosphate + Xanthine  (cytosol)
   Genes: SD15574_RS21140 or SD15574_RS04350
   MetaNetX MNXR70076

11. Xanthine:NAD+ Oxidoreductase, EC 1.17.1.4
   H2O + NAD+ + Xanthine -> H+ + NADH + Urate  (cytosol)
   Genes: SD15574_RS08965 and SD15574_RS08975 and SD15574_RS08970
   MetaNetX MNXR5348

Subsystem: Purine catabolism